90241.3 (emmamglass/ProbioticsAndWomensHealth): Lysine biosynthesis
Organism: Lwoffella lincolnii
9 reactions and 12 genes.
The model file names no subsystems; reactions are grouped by the subsystem or pathway that their identifiers have in BiGG, VMH, KEGG or MetaCyc, so a group may be only a fragment of its pathway.
Identifiers like prw:PsycPRwf_0642 are KEGG genes, often of other species, which seem to stand in for this genome's matching genes.

reaction | equation | compartment | EC | gene rule | PMID
N-Succinyl-LL-2,6-diaminoheptanedioate amidohydrolase | N-Succinyl-L-2,6-diaminopimelate + H2O <=> Succinate + LL-2,6-Diaminopimelate | cytosol | 3.5.1.18 | prw:PsycPRwf_0642 | -
DAPE | LL-2,6-Diaminopimelate <=> meso-2,6-Diaminopimelate | cytosol | 5.1.1.7 | pso:PSYCG_01325 | -
DAP-decarboxylase | H+ + meso-2,6-Diaminopimelate => CO2 + L-Lysine | cytosol | 4.1.1.20 | psyc:DABAL43B_0267 or barn:D1092_01045 | -
Udp-N-Acetylmuramoyl-L-Alanyl-D-Glutamate:(L)-Meso-2,6-Diaminoheptanedioate Gamma-Ligase (Adp-Forming) | ATP + meso-2,6-Diaminopimelate + UDP-N-acetylmuramoyl-L-alanyl-D-glutamate => UDP-N-acetylmuramoyl-L-alanyl-D-gamma-glutamyl-meso-2-6-diaminopimelate + ADP + Phosphate + H+ | cytosol | 6.3.2.13 | pur:AOC03_05845 | -
UDP-N-acetylmuramoyl-L-alanyl-D-glutamyl-meso-2,6-diaminopimeloyl-D-alanyl-D-alanine synthetase | Ala-Ala + UDP-N-acetylmuramoyl-L-alanyl-D-gamma-glutamyl-meso-2-6-diaminopimelate + ATP <=> UDP-N-acetylmuramoyl-L-alanyl-D-glutamyl-6-carboxy-L-lysyl-D-alanyl- D-alanine + ADP + Phosphate + H+ | cytosol | 6.3.2.10, 6.3.2.15 | hmo:HM1_1592 or par:Psyc_2052 or net:Neut_0908 or halk:CUU95_12670 | -
N-Succinyl-L-2,6-Diaminoheptanedioate:2-Oxoglutarate Amino-Transferase | 2-Oxoglutarate + N-Succinyl-L-2,6-diaminopimelate <=> N-Succinyl-L-2-amino-6-oxopimelate + L-Glutamate | cytosol | 2.6.1.17 | prw:PsycPRwf_0555 | -
Succinyl-Coa:2,3,4,5-Tetrahydropyridine-2,6-Dicarboxylate N-Succinyltransferase | tetrahydrodipicolinate + H2O + Succinyl-CoA <=> N-Succinyl-L-2-amino-6-oxopimelate + CoA | cytosol | 2.3.1.117 | prw:PsycPRwf_0897 | -
(S)-2,3,4,5-tetrahydropyridine-2,6-dicarboxylate:NAD(P)+ oxidoreductase | NAD + tetrahydrodipicolinate <=> Dihydrodipicolinate + NADH + H+ | cytosol | 1.3.1.26 | mos:AXE82_07360 | -
(S)-2,3,4,5-tetrahydropyridine-2,6-dicarboxylate:NAD(P)+ oxidoreductase | NADP + tetrahydrodipicolinate <=> NADPH + H+ + Dihydrodipicolinate | cytosol | 1.3.1.26 | mos:AXE82_07360 | -